Pathway: Porphyrin metabolism - Haemophilus influenzae F3047 (nontypeable)
KEGG pathway hil00860
Organism: Haemophilus influenzae F3047 (nontypeable) (Prokaryotes > Bacteria > other Gammaproteobacteria > Haemophilus)
Genes are placed on KEGG's reference pathway by orthology. The organism may not use every step.
Class: Metabolism > Metabolism of cofactors and vitamins

Reactions
- Uroporphyrinogen III => Precorrin 2. 2 S-Adenosyl-L-methionine + Uroporphyrinogen III <=> 2 S-Adenosyl-L-homocysteine + Precorrin 2 (R03194, EC 2.1.1.107). Catalysed by uroporphyrin-III C-methyltransferase: HICON_06950.
- L-Glutamate => L-Glutamyl-tRNA(Glu). tRNA(Glu) + L-Glutamate + ATP <=> L-Glutamyl-tRNA(Glu) + Diphosphate + AMP (R05578, EC 6.1.1.17). Catalysed by glutamyl-tRNA synthetase: HICON_11990.
- Protoporphyrin => Heme. Protoporphyrin + Fe2+ <=> Heme + 2 H+ (R00310, EC 4.98.1.1). Catalysed by protoporphyrin/coproporphyrin ferrochelatase: hemH (HICON_01330).
- Coproporphyrin III => Fe-coproporphyrin III. Fe-coproporphyrin III + 2 H+ <=> Coproporphyrin III + Fe2+ (R11329, EC 4.99.1.9). Catalysed by protoporphyrin/coproporphyrin ferrochelatase: hemH.
- Heme => Biliverdin-IX-delta + Fe2+. Heme + 3 Reduced acceptor + 3 Oxygen <=> Biliverdin-IX-delta + CO + Fe2+ + 3 Acceptor + 3 H2O (R11816, EC 1.14.99.58). Catalysed by heme oxygenase (biliverdin-IX-beta and delta-forming): HICON_05500.
- Heme => Biliverdin-IX-beta + Fe2+. Heme + 3 Reduced acceptor + 3 Oxygen <=> Biliverdin-IX-beta + CO + Fe2+ + 3 Acceptor + 3 H2O (R11817, EC 1.14.99.58). Catalysed by heme oxygenase (biliverdin-IX-beta and delta-forming): HICON_05500.
